Methionine and cysteine metabolism in Campylobacter coli RM2228
Subsystem of AGORA2 Campylobacter coli RM2228, a genome-scale metabolic model of Campylobacter coli RM2228, version 2.01. It holds 21 reactions and 20 genes.

1. Methyltransferase (5MTHCYST), EC 2.1.1.-
   5 Methyltetrahydropteroyltri L glutamate + S-Adenosyl-L-homocysteine + H+ <-> S-Adenosyl-L-methionine + Tetrahydropteroyltri L glutamate  (cytosol)
   Genes: CCO_RS02935

2. S-adenosyl-L-methionine:S-adenosyl-L-methionine 3-amino-3-carboxypropyltransferase (AMTH3A3CPT)
   3 S-Adenosyl-L-methionine <-> 3 5-Methylthioadenosine + 4 H+ + Nicotianamine  (cytosol)
   Genes: CCO_RS08730

3. homoserine O-succinyltransferase (HSST), EC 2.3.1.46
   L-homoserine + Succinyl-CoA -> CoA + O-Succinyl-L-homoserine  (cytosol)
   Genes: 306254.7.1547.peg

4. O-succinylhomoserine lyase (H2S), irreversible (SHSL2), EC 4.2.99.9
   Hydrogen sulfide + O-Succinyl-L-homoserine -> H+ + L-homocysteine + Succinate  (cytosol)
   Genes: CCO_RS07625

5. O-Acetyl-L-homoserine acetate-lyase (AHSERL3), EC 2.5.1.49
   O-Acetyl-L-homoserine + Reduced thioredoxin + thiosulfate(2-) <-> Acetate + H+ + L-homocysteine + Sulfite + Oxidized thioredoxin  (cytosol)
   Genes: CCO_RS07625

6. cysteine synthase (Thiosulfate) (CYSS3r), EC 2.5.1.47
   O-Acetyl-L-serine + Reduced thioredoxin + thiosulfate(2-) <-> Acetate + L-cysteine + H+ + Sulfite + Oxidized thioredoxin  (cytosol)
   Genes: CCO_RS08730

7. Cysteine Desulfhydrase (CYSDS), EC 4.4.1.1
   L-cysteine + H2O -> Hydrogen sulfide + Ammonium + Pyruvate  (cytosol)
   Genes: CCO_RS07040 or WP_002779143.1

8. O-acetylhomoserine (thiol)-lyase (AHSERL2), EC 2.5.1.49
   O-Acetyl-L-homoserine + Hydrogen sulfide -> Acetate + H+ + L-homocysteine  (cytosol)
   Genes: 306254.7.1550.peg

9. Cystathionine Beta-Synthase (CYSTS), EC 4.2.1.22
   L-homocysteine + L-serine -> L-cystathionine + H2O  (cytosol)
   Genes: 306254.7.1765_5.peg

10. cystathionine b-lyase (CYSTL), EC 4.4.1.8
   L-cystathionine + H2O -> L-homocysteine + Ammonium + Pyruvate  (cytosol)
   Genes: 306254.7.1441_18.peg

11. Methionine Synthase (METS), EC 2.1.1.13
   5-Methyltetrahydrofolate + L-homocysteine -> H+ + L-methionine + 5,6,7,8-Tetrahydrofolate  (cytosol)

12. Methionine Adenosyltransferase (METAT), EC 2.5.1.6
   ATP + H2O + L-methionine -> S-Adenosyl-L-methionine + phosphate + Diphosphate  (cytosol)
   Genes: CCO_RS03410

13. L-methionine-S-oxide reductase, reversible (METSOXR1r), EC 1.8.4.13, 1.8.4.14
   L-Methionine Sulfoxide + Reduced thioredoxin <-> H2O + L-methionine + Oxidized thioredoxin  (cytosol)
   Genes: CCO_RS01350

14. 5 methyltetrahydropteroyltriglutamate homocysteine S methyltransferase (MTHPTGHM), EC 2.1.1.14
   5 Methyltetrahydropteroyltri L glutamate + L-homocysteine -> L-methionine + Tetrahydropteroyltri L glutamate  (cytosol)
   Genes: 306254.7.1911_20.peg or 306254.7.602_18.peg

15. cysteine synthase (CYSS), EC 2.5.1.47
   O-Acetyl-L-serine + Hydrogen sulfide -> Acetate + L-cysteine + H+  (cytosol)
   Genes: 306254.7.1765_5.peg

16. 3-Mercaptopyruvate:Cyanide Sulfurtransferase (HMR_6515), EC 2.8.1.2
   3-mercaptopyruvate + Sulfite -> Pyruvate + thiosulfate(2-)  (cytosol)
   Genes: CCO_RS07825 or FOC43_RS07090 [WP_002779423.1]

17. 3-Mercaptolactate:NAD+ Oxidoreductase (MCLOR), EC 1.1.1.27
   3-Mercaptolactate + NAD+ <-> H+ + 3-mercaptopyruvate + NADH  (cytosol)
   Genes: CCO_RS03095

18. 3-Mercaptopyruvate Sulfurtransferase (MCPST), EC 2.8.1.2
   hydrogen cyanide + 3-mercaptopyruvate -> H+ + Pyruvate + thiocyanate  (cytosol)
   Genes: CCO_RS07825 or FOC43_RS07090 [WP_002779423.1]

19. S-ribosylhomocysteine cleavage enzyme (RHCCE), EC 4.4.1.21
   S-Ribosyl-L-homocysteine -> 4,5-dihydroxy-2,3-pentanedione + L-homocysteine  (cytosol)
   Genes: WP_002777353.1 or CCO_RS02950

20. Serine acetyltransferase (EC 2.3.1.30) (SERATi)
   Acetyl-CoA + L-serine -> O-Acetyl-L-serine + CoA  (cytosol)
   Genes: 306254.7.179_1.peg

21. L-Serine Ammonia-Lyase Ec:4.3.1.17 (r0060)
   L-serine -> Ammonium + Pyruvate  (cytosol)
   Genes: CCO_RS05775 and CCO_RS05775